AGORA2 Enterococcus faecalis B2277: Valine, leucine, and isoleucine metabolism
Organism: Enterococcus faecalis B2277
14 reactions and 7 genes.

1. (S)-2-methylbutanoyl-CoA:enzyme N6-(dihydrolipoyl)lysine S-(2-methylbutanoyl)transferase (2MEBCOADH), EC 2.3.1.168
   2-methylbutanoyl-CoA(4-) + dihydrolipoamide <=> S-(2-Methylbutanoyl)-dihydrolipoamide + CoA  (cytosol)
   Genes: SOE_RS11340

2. 3-methylbutanoyl-CoA:enzyme N6-(dihydrolipoyl)lysine (3MEBCOADH), EC 2.3.1.168
   dihydrolipoamide + Isovaleryl-CoA <=> S-(2-Methylbutanoyl)-dihydrolipoamide + CoA  (cytosol)
   Genes: SOE_RS11340

3. LPAMMBT2, EC 1.2.4.4
   2-Methyl-1-hydroxybutyl-TPP + lipoamide <=> S-(2-Methylbutanoyl)-dihydrolipoamide + Thiamine diphosphate  (cytosol)
   Genes: SOE_RS11345 and SOE_RS11350

4. Branched-chain alpha-keto acid dehydrogenase, E1 component, beta subunit (EC 1.2.4.4) (3MOBDC2)
   3-methyl-2-oxobutanoate + H+ + Thiamine diphosphate => 2-Methyl-1-hydroxypropyl-TPP + CO2  (cytosol)
   Genes: SOE_RS11345 and SOE_RS11350

5. LPAMMPT, EC 1.2.4.4
   2-Methyl-1-hydroxypropyl-TPP + lipoamide <=> S-(2-Methylpropanoyl)-dihydrolipoamide + Thiamine diphosphate  (cytosol)
   Genes: SOE_RS11345 and SOE_RS11350

6. 2-methylpropanoyl-coa[c]:enzyme N6-(dihydrolipoyl)lysine (DHLCOALT), EC 2.3.1.168
   dihydrolipoamide + isobutyryl-CoA(4-) <=> S-(2-Methylpropanoyl)-dihydrolipoamide + CoA  (cytosol)
   Genes: SOE_RS11340

7. 3 methyl 2 oxopentanoate decarboxylase (3MOPDC2), EC 1.2.4.4
   3-methyl-2-oxopentanoate + H+ + Thiamine diphosphate => 2-Methyl-1-hydroxybutyl-TPP + CO2  (cytosol)
   Genes: SOE_RS11350 and SOE_RS11345

8. 4-methyl-2-oxopentanoate decarboxylase (4MOPDC2), EC 1.2.4.4
   4-methyl-2-oxopentanoate + H+ + Thiamine diphosphate => 3-Methyl-1-hydroxybutyl-TPP + CO2  (cytosol)
   Genes: SOE_RS11345 and SOE_RS11350

9. LPAMMBT, EC 1.2.4.4
   3-Methyl-1-hydroxybutyl-TPP + lipoamide <=> S-(3-Methylbutanoyl)-dihydrolipoamide + Thiamine diphosphate  (cytosol)
   Genes: SOE_RS11345 and SOE_RS11350

10. pyruvatethiamin diphosphate acetaldehydetransferase (ACLS_a), EC 2.2.1.6
   H+ + Pyruvate + Thiamine diphosphate => CO2 + Hydroxy ethyl Thiamin diphosphate  (cytosol)
   Genes: SOE_RS09200 or (SOE_RS09890 and SOE_RS09895)

11. Lipoamide synthase (LPAMS), EC 1.2.4.1
   S-Acetyldihydrolipoamide + Thiamine diphosphate => Hydroxy ethyl Thiamin diphosphate + lipoamide  (cytosol)
   Genes: SOE_RS09895 and SOE_RS09890

12. Isoleucine Transaminase (ILETA), EC 2.6.1.42
   2-Oxoglutarate + L-isoleucine <=> 3-methyl-2-oxopentanoate + L-glutamate  (cytosol)
   Genes: 1157386.3.1813_18.peg

13. Leucine Transaminase (LEUTA), EC 2.6.1.42, 2.6.1.6, 2.6.1.67
   2-Oxoglutarate + L-leucine <=> 4-methyl-2-oxopentanoate + L-glutamate  (cytosol)
   Genes: 1157386.3.1813_18.peg

14. Valine Transaminase (VALTA), EC 2.6.1.42, 2.6.1.6
   2-Oxoglutarate + L-valine <=> 3-methyl-2-oxobutanoate + L-glutamate  (cytosol)
   Genes: 1157386.3.1813_18.peg